Pathway: 2-Oxocarboxylic acid metabolism - Dyadobacter fanqingshengii
KEGG pathway dfq01210
Organism: Dyadobacter fanqingshengii (Prokaryotes > Bacteria > Bacteroidota > Dyadobacter)
Derived from the reference map by orthology, which does not show that the pathway is active here.
Class: Pathway map

2-Oxocarboxylic acids, also called 2-oxo acids and alpha-keto acids, are the most elementary set of metabolites that includes pyruvate (2-oxopropanoate), 2-oxobutanoate, oxaloacetate (2-oxosuccinate) and 2-oxoglutarate. This diagram illustrates the architecture of chain extension and modification reaction modules for 2-oxocarboxylic acids. The chain extension module RM001 is a tricarboxylic pathway where acetyl-CoA derived carbon is used to extend the chain length by one. The chain modification modules RM002 (including RM032) and RM033, together with a reductive amination step (RC00006 or RC00036), generate basic and branched-chain amino acids, respectively. The modification module RM030 is used in the biosynthesis of glucosinolates, a class of plant secondary metabolites, for conversion to oxime followed by addition of thio-glucose moiety. Furthermore, the chain extension from 2-oxoadipate to 2-oxosuberate is followed by coenzyme B biosynthesis in methonogenic archaea.

## Valine/isoleucine biosynthesis, pyruvate => valine / 2-oxobutanoate => isoleucine (module M00019, complete in this genome)
(1) Pyruvate => (S)-2-Acetolactate. (S)-2-Acetolactate + CO2 <=> 2 Pyruvate (R00226, EC 2.2.1.6). Catalysed by acetolactate synthase I/II/III large subunit: ilvB (NFI81_20195); acetolactate synthase I/III small subunit: ilvN (NFI81_20200).
(2) (S)-2-Acetolactate <=> 3-Hydroxy-3-methyl-2-oxobutanoic acid (R05071, EC 1.1.1.86). Catalysed by ketol-acid reductoisomerase: ilvC (NFI81_20205).
(3) 3-Hydroxy-3-methyl-2-oxobutanoic acid => (R)-2,3-Dihydroxy-3-methylbutanoate. (R)-2,3-Dihydroxy-3-methylbutanoate + NADP+ <=> 3-Hydroxy-3-methyl-2-oxobutanoic acid + NADPH + H+ (R04440, EC 1.1.1.86). Catalysed by ketol-acid reductoisomerase: ilvC.
- Alternative to steps 2-3: (S)-2-Acetolactate => (R)-2,3-Dihydroxy-3-methylbutanoate. (R)-2,3-Dihydroxy-3-methylbutanoate + NADP+ <=> (S)-2-Acetolactate + NADPH + H+ (R04439, EC 1.1.1.86). Catalysed by ketol-acid reductoisomerase: ilvC.
(4) (R)-2,3-Dihydroxy-3-methylbutanoate => 3-Methyl-2-oxobutanoic acid. (R)-2,3-Dihydroxy-3-methylbutanoate <=> 3-Methyl-2-oxobutanoic acid + H2O (R04441, EC 4.2.1.9). Catalysed by dihydroxy-acid dehydratase: ilvD (NFI81_20180).
(5) 3-Methyl-2-oxobutanoic acid <=> L-Valine. L-Valine + 2-Oxoglutarate <=> 3-Methyl-2-oxobutanoic acid + L-Glutamate (R01214, EC 2.6.1.42). Catalysed by branched-chain amino acid aminotransferase: NFI81_22175.
(6) New starting compound: 2-Oxobutanoate => (S)-2-Aceto-2-hydroxybutanoate. Pyruvate + 2-Oxobutanoate <=> (S)-2-Aceto-2-hydroxybutanoate + CO2 (R08648, EC 2.2.1.6). Catalysed by acetolactate synthase I/II/III large subunit: ilvB; acetolactate synthase I/III small subunit: ilvN.
(7) (S)-2-Aceto-2-hydroxybutanoate <=> (R)-3-Hydroxy-3-methyl-2-oxopentanoate (R05069, EC 1.1.1.86). Catalysed by ketol-acid reductoisomerase: ilvC.
(8) (R)-3-Hydroxy-3-methyl-2-oxopentanoate => (R)-2,3-Dihydroxy-3-methylpentanoate. (R)-2,3-Dihydroxy-3-methylpentanoate + NADP+ <=> (R)-3-Hydroxy-3-methyl-2-oxopentanoate + NADPH + H+ (R05068, EC 1.1.1.86). Catalysed by ketol-acid reductoisomerase: ilvC.
(9) (R)-2,3-Dihydroxy-3-methylpentanoate => (S)-3-Methyl-2-oxopentanoic acid. (R)-2,3-Dihydroxy-3-methylpentanoate <=> (S)-3-Methyl-2-oxopentanoic acid + H2O (R05070, EC 4.2.1.9). Catalysed by dihydroxy-acid dehydratase: ilvD.
(10) (S)-3-Methyl-2-oxopentanoic acid <=> L-Isoleucine. L-Isoleucine + 2-Oxoglutarate <=> (S)-3-Methyl-2-oxopentanoic acid + L-Glutamate (R02199, EC 2.6.1.42). Catalysed by branched-chain amino acid aminotransferase: NFI81_22175.

## Citrate cycle, first carbon oxidation, oxaloacetate => 2-oxoglutarate (module M00010, complete in this genome)
(1) Oxaloacetate + Acetyl-CoA => Citrate. Citrate + CoA <=> Acetyl-CoA + H2O + Oxaloacetate (R00351, EC 2.3.3.1). Catalysed by citrate synthase: NFI81_06545.
(2) Citrate => Isocitrate. Citrate <=> cis-Aconitate + H2O (R01325, EC 4.2.1.3). Catalysed by aconitate hydratase: NFI81_07510; aconitate hydratase 2 / 2-methylisocitrate dehydratase: NFI81_07515. Then: Isocitrate <=> cis-Aconitate + H2O (R01900, EC 4.2.1.3). Catalysed by aconitate hydratase: NFI81_07510; aconitate hydratase 2 / 2-methylisocitrate dehydratase: NFI81_07515. Alternatively: Citrate <=> Isocitrate (R01324, EC 4.2.1.3). Catalysed by aconitate hydratase: NFI81_07510; aconitate hydratase 2 / 2-methylisocitrate dehydratase: NFI81_07515.
(3) Isocitrate => 2-Oxoglutarate. Isocitrate + NADP+ <=> Oxalosuccinate + NADPH + H+ (R01899, EC 1.1.1.42). Catalysed by isocitrate dehydrogenase: NFI81_20000. Then: Oxalosuccinate <=> 2-Oxoglutarate + CO2 (R00268, EC 1.1.1.42). Catalysed by isocitrate dehydrogenase: NFI81_20000. Alternatively: Isocitrate + NADP+ <=> 2-Oxoglutarate + CO2 + NADPH + H+ (R00267, EC 1.1.1.42). Catalysed by isocitrate dehydrogenase: NFI81_20000.

## Isoleucine biosynthesis, pyruvate => 2-oxobutanoate (module M00535, complete in this genome)
(1) Pyruvate => (R)-2-Methylmalate. Acetyl-CoA + Pyruvate + H2O <=> (R)-2-Methylmalate + CoA (R07399, EC 2.3.3.21). Catalysed by (R)-citramalate synthase: NFI81_20240.
(2) (R)-2-Methylmalate => 2-Methylmaleate. (R)-2-Methylmalate <=> 2-Methylmaleate + H2O (R03896, EC 4.2.1.35). Catalysed by 3-isopropylmalate/(R)-2-methylmalate dehydratase large subunit: leuC (NFI81_20230); 3-isopropylmalate/(R)-2-methylmalate dehydratase small subunit: leuD (NFI81_20235).
(3) 2-Methylmaleate => D-erythro-3-Methylmalate. 2-Methylmaleate + H2O <=> D-erythro-3-Methylmalate (R03898, EC 4.2.1.35). Catalysed by 3-isopropylmalate/(R)-2-methylmalate dehydratase large subunit: leuC; 3-isopropylmalate/(R)-2-methylmalate dehydratase small subunit: leuD.
(4) D-erythro-3-Methylmalate => 2-Oxobutanoate. 2-Oxobutanoate + CO2 + NADH + H+ <=> D-erythro-3-Methylmalate + NAD+ (R00994, EC 1.1.1.85). Catalysed by 3-isopropylmalate dehydrogenase: leuB (NFI81_20245).

## Leucine biosynthesis, 2-oxoisovalerate => 2-oxoisocaproate (module M00432, complete in this genome)
(1) 3-Methyl-2-oxobutanoic acid + Acetyl-CoA => alpha-Isopropylmalate. alpha-Isopropylmalate + CoA <=> Acetyl-CoA + 3-Methyl-2-oxobutanoic acid + H2O (R01213, EC 2.3.3.13). Catalysed by 2-isopropylmalate synthase: NFI81_20250.
(2) alpha-Isopropylmalate => (2R,3S)-3-Isopropylmalate. alpha-Isopropylmalate <=> 2-Isopropylmaleate + H2O (R03968, EC 4.2.1.33). Catalysed by 3-isopropylmalate/(R)-2-methylmalate dehydratase large subunit: leuC; 3-isopropylmalate/(R)-2-methylmalate dehydratase small subunit: leuD. Then: (2R,3S)-3-Isopropylmalate <=> 2-Isopropylmaleate + H2O (R04001, EC 4.2.1.33). Catalysed by 3-isopropylmalate/(R)-2-methylmalate dehydratase large subunit: leuC; 3-isopropylmalate/(R)-2-methylmalate dehydratase small subunit: leuD.
(3) (2R,3S)-3-Isopropylmalate => 4-Methyl-2-oxopentanoate. (2R,3S)-3-Isopropylmalate + NAD+ <=> (2S)-2-Isopropyl-3-oxosuccinate + NADH + H+ (R04426, EC 1.1.1.85). Catalysed by 3-isopropylmalate dehydrogenase: leuB. Then: 4-Methyl-2-oxopentanoate + CO2 <=> (2S)-2-Isopropyl-3-oxosuccinate (R01652). Non-enzymatic.

## Ornithine biosynthesis, glutamate => ornithine (module M00028, partly present)
(1) L-Glutamate => N-Acetyl-L-glutamate. Reaction R00259. No gene is listed for this step.
(2) N-Acetyl-L-glutamate => N-Acetyl-L-glutamate 5-phosphate. ATP + N-Acetyl-L-glutamate <=> ADP + N-Acetyl-L-glutamate 5-phosphate (R02649, EC 2.7.2.8). Catalysed by acetylglutamate kinase: argB (NFI81_17590).
(3) N-Acetyl-L-glutamate 5-phosphate => N-Acetyl-L-glutamate 5-semialdehyde. N-Acetyl-L-glutamate 5-semialdehyde + Orthophosphate + NADP+ <=> N-Acetyl-L-glutamate 5-phosphate + NADPH + H+ (R03443, EC 1.2.1.38). Catalysed by N-acetyl-gamma-glutamyl-phosphate reductase: argC (NFI81_16200).
(4) N-Acetyl-L-glutamate 5-semialdehyde => N-Acetylornithine. N-Acetylornithine + 2-Oxoglutarate <=> N-Acetyl-L-glutamate 5-semialdehyde + L-Glutamate (R02283, EC 2.6.1.11). Catalysed by acetylornithine/N-succinyldiaminopimelate aminotransferase: NFI81_16205.
(5) N-Acetylornithine => L-Ornithine. N-Acetylornithine + H2O <=> Acetate + L-Ornithine (R00669, EC 3.5.1.16). Catalysed by acetylornithine deacetylase: NFI81_16170.

## Further reactions
- L-Aspartate => 4-Phospho-L-aspartate. ATP + L-Aspartate <=> ADP + 4-Phospho-L-aspartate (R00480, EC 2.7.2.4). Catalysed by aspartate kinase: NFI81_19575.
- 4-Phospho-L-aspartate => L-Aspartate 4-semialdehyde. L-Aspartate 4-semialdehyde + Orthophosphate + NADP+ <=> 4-Phospho-L-aspartate + NADPH + H+ (R02291, EC 1.2.1.11). Catalysed by aspartate-semialdehyde dehydrogenase: NFI81_19990.
- 2-Oxoglutarate <=> L-Glutamate. L-Alanine + 2-Oxoglutarate <=> Pyruvate + L-Glutamate (R00258, EC 2.6.1.2). Catalysed by alanine-synthesizing transaminase: NFI81_24880.
- Links 2-Oxoglutarate + L-Phenylalanine and L-Glutamate + Phenylpyruvate. L-Phenylalanine + 2-Oxoglutarate <=> Phenylpyruvate + L-Glutamate (R00694, EC 2.6.1.1). Catalysed by aspartate aminotransferase: NFI81_20015.
- Links 2-Oxoglutarate + L-Tyrosine and L-Glutamate + 3-(4-Hydroxyphenyl)pyruvate. L-Tyrosine + 2-Oxoglutarate <=> 3-(4-Hydroxyphenyl)pyruvate + L-Glutamate (R00734, EC 2.6.1.1). Catalysed by aspartate aminotransferase: NFI81_20015.
- 2-Oxoglutarate => Succinyl-CoA. 2-Oxoglutarate + CoA + NAD+ <=> Succinyl-CoA + CO2 + NADH + H+ (R08549, EC 1.2.1.105). Catalysed by 2-oxoglutarate dehydrogenase E1 component: NFI81_25980; dihydrolipoyl dehydrogenase: lpdA (NFI81_18495); 2-oxoglutarate dehydrogenase E2 component (dihydrolipoamide succinyltransferase): NFI81_07025, odhB (NFI81_25985).
- 2-Oxoadipate => Glutaryl-CoA. 2-Oxoadipate + CoA + NAD+ <=> Glutaryl-CoA + CO2 + NADH + H+ (R01933, EC 1.2.1.-). Catalysed by dihydrolipoyl dehydrogenase: lpdA; 2-oxoglutarate dehydrogenase E2 component (dihydrolipoamide succinyltransferase): NFI81_07025, odhB.
- Pyruvate => Acetyl-CoA. Pyruvate + CoA + NAD+ <=> Acetyl-CoA + CO2 + NADH + H+ (R00209, EC 1.2.1.104). Catalysed by pyruvate dehydrogenase E1 component subunit alpha: pdhA (NFI81_19195); pyruvate dehydrogenase E1 component subunit beta: NFI81_20925; dihydrolipoyl dehydrogenase: lpdA; pyruvate dehydrogenase E2 component (dihydrolipoyllysine-residue acetyltransferase): NFI81_11105.
- (S)-2-Acetolactate => (R)-Acetoin. (S)-2-Acetolactate <=> (R)-Acetoin + CO2 (R02948, EC 4.1.1.5). Catalysed by acetolactate decarboxylase: budA (NFI81_02625).
- 3-Methyl-2-oxobutanoic acid => 2-Methylpropanoyl-CoA. 3-Methyl-2-oxobutanoic acid + CoA + NAD+ <=> 2-Methylpropanoyl-CoA + CO2 + NADH + H+ (R01210, EC 1.2.1.25). Catalysed by dihydrolipoyl dehydrogenase: lpdA.
- 2-Oxobutanoate <=> (S)-2-Aminobutanoate. (S)-2-Aminobutanoate + 2-Oxoglutarate <=> 2-Oxobutanoate + L-Glutamate (R10991, EC 2.6.1.42). Catalysed by branched-chain amino acid aminotransferase: NFI81_22175.
- (S)-3-Methyl-2-oxopentanoic acid => (S)-2-Methylbutanoyl-CoA. (S)-3-Methyl-2-oxopentanoic acid + CoA + NAD+ <=> (S)-2-Methylbutanoyl-CoA + CO2 + NADH + H+ (R03171, EC 1.2.1.25). Catalysed by dihydrolipoyl dehydrogenase: lpdA.
- Oxaloacetate <=> L-Aspartate. L-Aspartate + 2-Oxoglutarate <=> Oxaloacetate + L-Glutamate (R00355, EC 2.6.1.1). Catalysed by aspartate aminotransferase: NFI81_20015.
- alpha-Isopropylmalate => (2R,3S)-3-Isopropylmalate. (2R,3S)-3-Isopropylmalate <=> alpha-Isopropylmalate (R10170, EC 4.2.1.33). Catalysed by 3-isopropylmalate/(R)-2-methylmalate dehydratase large subunit: leuC; 3-isopropylmalate/(R)-2-methylmalate dehydratase small subunit: leuD.
- (2R,3S)-3-Isopropylmalate => 4-Methyl-2-oxopentanoate. (2R,3S)-3-Isopropylmalate + NAD+ <=> 4-Methyl-2-oxopentanoate + CO2 + NADH + H+ (R10052, EC 1.1.1.85). Catalysed by 3-isopropylmalate dehydrogenase: leuB.
- 4-Methyl-2-oxopentanoate <=> L-Leucine. L-Leucine + 2-Oxoglutarate <=> 4-Methyl-2-oxopentanoate + L-Glutamate (R01090, EC 2.6.1.42). Catalysed by branched-chain amino acid aminotransferase: NFI81_22175.
- 4-Methyl-2-oxopentanoate => 3-Methylbutanoyl-CoA. 4-Methyl-2-oxopentanoate + CoA + NAD+ <=> 3-Methylbutanoyl-CoA + CO2 + NADH + H+ (R01651, EC 1.2.1.25). Catalysed by dihydrolipoyl dehydrogenase: lpdA.
- 2-(2'-Methylthio)ethylmalic acid <=> 3-(2'-Methylthio)ethylmalic acid (R08620, EC 4.2.1.170). Catalysed by 3-isopropylmalate/(R)-2-methylmalate dehydratase large subunit: leuC.
- Links 2-Oxo-5-methylthiopentanoic acid and Homomethionine. 2-Oxo-5-methylthiopentanoic acid + L-Amino acid <=> Homomethionine + 2-Oxo acid (R08622, EC 2.6.1.-). Catalysed by branched-chain amino acid aminotransferase: NFI81_22175.
- 2-(3'-Methylthio)propylmalic acid <=> 3-(3'-Methylthio)propylmalic acid (R08624, EC 4.2.1.170). Catalysed by 3-isopropylmalate/(R)-2-methylmalate dehydratase large subunit: leuC.
- Links 2-Oxo-6-methylthiohexanoic acid and Dihomomethionine. 2-Oxo-6-methylthiohexanoic acid + L-Amino acid <=> Dihomomethionine + 2-Oxo acid (R08626, EC 2.6.1.-). Catalysed by branched-chain amino acid aminotransferase: NFI81_22175.
- 2-(4'-Methylthio)butylmalic acid <=> 3-(4'-Methylthio)butylmalic acid (R08628, EC 4.2.1.170). Catalysed by 3-isopropylmalate/(R)-2-methylmalate dehydratase large subunit: leuC.
- 2-(5'-Methylthio)pentylmalic acid <=> 3-(5'-Methylthio)pentylmalic acid (R08634, EC 4.2.1.170). Catalysed by 3-isopropylmalate/(R)-2-methylmalate dehydratase large subunit: leuC.
- 2-(6'-Methylthio)hexylmalic acid <=> 3-(6'-Methylthio)hexylmalic acid (R08641, EC 4.2.1.170). Catalysed by 3-isopropylmalate/(R)-2-methylmalate dehydratase large subunit: leuC.
- 2-(7'-Methylthio)heptylmalic acid <=> 3-(7'-Methylthio)heptylmalic acid (R08645, EC 4.2.1.170). Catalysed by 3-isopropylmalate/(R)-2-methylmalate dehydratase large subunit: leuC.

## Modules complete in this genome
- Valine/isoleucine biosynthesis, pyruvate => valine / 2-oxobutanoate => isoleucine (M00019)
- Citrate cycle, first carbon oxidation, oxaloacetate => 2-oxoglutarate (M00010)
- Citrate cycle, second carbon oxidation, 2-oxoglutarate => oxaloacetate (M00011)
- Isoleucine biosynthesis, pyruvate => 2-oxobutanoate (M00535)
- Leucine biosynthesis, 2-oxoisovalerate => 2-oxoisocaproate (M00432)
- Pyruvate oxidation, pyruvate => acetyl-CoA (M00307)
